Cell wall biosynthesis in Escherichia coli 2726800
Subsystem of AGORA2 Escherichia coli 2726800, a genome-scale metabolic model of Escherichia coli 2726800, version 2.01. It holds 39 reactions and 37 genes.

1. R07384 (CDPEAS)
   CMP + 2 H+ + Plasmenylethanolamine <=> 1-Alkenyl-2-acylglycerol + CDP-ethanolamine(1-)  (cytosol)
   Genes: WP_000964126.1 or EC2726800_RS01250

2. Ethanolamine ammonia-lyase (ETHAAL), EC 4.3.1.7
   Ethanolamine => Acetaldehyde + Ammonium  (cytosol)
   Genes: (WP_000769961.1 or EC2726800_RS15405) or (EC2726800_RS15400 or WP_000372367.1) or (EC2726800_RS07765 or WP_000423729.1)

3. Ethanolamine phosphorylase (ETHAP), EC 4.99.1.-
   Ethanolamine + phosphate => (2-Aminoethyl)phosphonate + Hydrogen peroxide  (cytosol)
   Genes: EC2726800_RS20785

4. glucosamine-1-phosphate N-acetyltransferase (G1PACT), EC 2.3.1.157
   Acetyl-CoA + D-Glucosamine 1-phosphate => N-Acetyl-D-glucosamine 1-phosphate + CoA + H+  (cytosol)
   Genes: 1116122.3.4607_5_4.peg

5. glutamine synthetase (uaaAgld) (GLNSP1), EC 6.3.1.2
   ATP + Ammonium + Undecaprenyl-diphospho-N-acetylmuramoyl-(N-acetylglucosamine)-L-alanyl-D-glutamyl-L-lysyl-D-alanyl-D-alanine => ADP + H+ + phosphate + Undecaprenyl-diphospho-N-acetylmuramoyl-(N-acetylglucosamine)-L-alanyl-D-glutaminyl-L-lysyl-D-alanyl-D-alanine  (cytosol)
   Genes: EC2726800_RS23635

6. 3-hydroxybutyryl-CoA dehydrogenase (HBCD), EC 1.1.1.157
   3-hydroxyadipyl-CoA + NAD+ => 2 H+ + NADH + 3-Oxoadipyl-CoA  (cytosol)

7. Hexadecanoyl(palmitoyl)-glycerol-3-phosphate O-acyltransferase (HDG3PACT)
   Glycerol 3-phosphate + fa6coa,Iso-C16:0 CoA Isohexadecanoyl-CoA <=> 1-hexadecanoyl-sn-glycerol 3-phosphate + CoA  (cytosol)
   Genes: (WP_001272796.1 or EC2726800_RS24590) or (EC2726800_RS07170 and EC2726800_RS19285)

8. phosphoglucosamine mutase (PGAMT), EC 5.4.2.10
   D-Glucosamine 1-phosphate <=> D-Glucosamine 6-phosphate  (cytosol)
   Genes: 1116122.3.4001_3.peg

9. Stearoyl-glycerol-3-phosphate O-acyltransferase (SGAT)
   Glycerol 3-phosphate + Stearoyl-CoA (n-C18:0CoA) => 1-octadecanoyl-sn-glycerol 3-phosphate + CoA  (cytosol)
   Genes: (EC2726800_RS24590 or WP_001272796.1) or (EC2726800_RS19285 and EC2726800_RS07170)

10. Tetradecanoyl-CoA(myristoyl)-glycerol-3-phosphate O-acyltransferase (TDG3PACT)
   Glycerol 3-phosphate + Tetradecanoyl-CoA (n-C14:0CoA) <=> 1-tetradecanoyl-sn-glycerol 3-phosphate + CoA  (cytosol)
   Genes: (WP_001272796.1 or EC2726800_RS24590) or (EC2726800_RS19285 and EC2726800_RS07170)

11. dTDP-4-amino-4,6-dideoxy-D-glucose transaminase (TDPAGTA), EC 2.6.1.59
   dTDP-4-dehydro-6-deoxy-alpha-D-glucose(2-) + L-glutamate => 2-Oxoglutarate + dTDP-4-amino-4,6-dideoxy-D-galactose  (cytosol)
   Genes: EC2726800_RS23215

12. dTDP-4-amino-4,6-dideoxy-D-glucose acetyltransferase (TDPADGAT), EC 2.3.1.210
   Acetyl-CoA + dTDP-4-amino-4,6-dideoxy-D-galactose => CoA + dTDP-4-acetamido-4,6-dideoxy-D-galactose + H+  (cytosol)
   Genes: EC2726800_RS23210

13. DTDP-4-Dehydrorhamnose 3, 5-Epimerase (TDPDRE), EC 5.1.3.13
   dTDP-4-dehydro-6-deoxy-alpha-D-glucose(2-) => dTDP-4-dehydro-6-deoxy-L-mannose(2-)  (cytosol)

14. myristoyl-lipoteichoic acid synthesis (n=24), linked, N-acetylglucosamine substituted (TECA5S140), EC 2.7.8.-
   Myristoyllipoteichoic acid (n=24), linked, unsubstituted + 24 UDP-N-acetyl-alpha-D-glucosamine(2-) <=> 24 H+ + Myristoyllipoteichoic acid (n=24), linked, N-acetyl-D-glucosamine + 24 UDP  (cytosol)
   Genes: EC2726800_RS23180

15. palmitoyl-lipoteichoic acid synthesis (n=24), linked, N-acetylglucosamine substituted (TECA5S160), EC 2.7.8.-
   Palmitoyllipoteichoic acid (n=24), linked, unsubstituted + 24 UDP-N-acetyl-alpha-D-glucosamine(2-) <=> 24 H+ + Palmitoyllipoteichoic acid (n=24), linked, N-acetyl-D-glucosamine + 24 UDP  (cytosol)
   Genes: EC2726800_RS23180

16. stearoyl-lipoteichoic acid synthesis (n=24), linked, N-acetylglucosamine substituted (TECA5S180), EC 2.7.8.-
   Stearoyllipoteichoic acid (n=24), linked, unsubstituted + 24 UDP-N-acetyl-alpha-D-glucosamine(2-) <=> 24 H+ + Stearoyllipoteichoic acid (n=24), linked, N-acetyl-D-glucosamine + 24 UDP  (cytosol)
   Genes: EC2726800_RS23180

17. anteisopentadecanoyl-lipoteichoic acid synthesis (n=24), linked, N-acetylglucosamine substituted (TECA5SAI15), EC 2.7.8.-
   Anteisopentadecanoyllipoteichoic acid (n=24), linked, unsubstituted + 24 UDP-N-acetyl-alpha-D-glucosamine(2-) <=> Anteisopentadecanoyllipoteichoic acid (n=24), linked, N-acetyl-D-glucosamine + 24 H+ + 24 UDP  (cytosol)
   Genes: EC2726800_RS23180

18. anteisoheptadecanoyl-lipoteichoic acid synthesis (n=24), linked, N-acetylglucosamine substituted (TECA5SAI17), EC 2.7.8.-
   Anteisoheptadecanoyllipoteichoic acid (n=24), linked, unsubstituted + 24 UDP-N-acetyl-alpha-D-glucosamine(2-) <=> Anteisoheptadecanoyllipoteichoic acid (n=24), linked, N-acetyl-D-glucosamine + 24 H+ + 24 UDP  (cytosol)
   Genes: EC2726800_RS23180

19. isotetradecanoyl-lipoteichoic acid synthesis (n=24), linked, N-acetylglucosamine substituted (TECA5SI14), EC 2.7.8.-
   Isotetradecanoyllipoteichoic acid (n=24), linked, unsubstituted + 24 UDP-N-acetyl-alpha-D-glucosamine(2-) <=> 24 H+ + Isotetradecanoyllipoteichoic acid (n=24), linked, N-acetyl-D-glucosamine + 24 UDP  (cytosol)
   Genes: EC2726800_RS23180

20. isopentadecanoyl-lipoteichoic acid synthesis (n=24), linked, N-acetylglucosamine substituted (TECA5SI15), EC 2.7.8.-
   Isopentadecanoyllipoteichoic acid (n=24), linked, unsubstituted + 24 UDP-N-acetyl-alpha-D-glucosamine(2-) <=> 24 H+ + Isopentadecanoyllipoteichoic acid (n=24), linked, N-acetyl-D-glucosamine + 24 UDP  (cytosol)
   Genes: EC2726800_RS23180

21. isohexadecanoyl-lipoteichoic acid synthesis (n=24), linked, N-acetylglucosamine substituted (TECA5SI16), EC 2.7.8.-
   Isohexadecanoyllipoteichoic acid (n=24), linked, unsubstituted + 24 UDP-N-acetyl-alpha-D-glucosamine(2-) <=> 24 H+ + Isohexadecanoyllipoteichoic acid (n=24), linked, N-acetyl-D-glucosamine + 24 UDP  (cytosol)
   Genes: EC2726800_RS23180

22. isoheptadecanoyl-lipoteichoic acid synthesis (n=24), linked, N-acetylglucosamine substituted (TECA5SI17), EC 2.7.8.-
   Isoheptadecanoyllipoteichoic acid (n=24), linked, unsubstituted + 24 UDP-N-acetyl-alpha-D-glucosamine(2-) <=> 24 H+ + Isoheptadecanoyllipoteichoic acid (n=24), linked, N-acetyl-D-glucosamine + 24 UDP  (cytosol)
   Genes: EC2726800_RS23180

23. UDP-N-acetylenolpyruvoylglucosamine reductase (UAPGR), EC 1.1.1.158
   H+ + NADPH + UDP-N-acetyl-3-O-(1-carboxyvinyl)-D-glucosamine => NADP+ + UDP-N-acetylmuramate  (cytosol)
   Genes: WP_001016695.1 or EC2726800_RS24210

24. UDP-N-acetylmuramoyl-L-alanine synthetase (UAMAS), EC 6.3.2.8
   L-alanine + ATP + UDP-N-acetylmuramate => ADP + H+ + phosphate + UDP-N-acetylmuramoyl-L-alanine  (cytosol)
   Genes: EC2726800_RS01270 or (WP_000919231.1 or WP_001507147.1)

25. UDP-N-acetylmuramoyl-L-alanyl-D-glutamate synthetase (UAMAGS), EC 6.3.2.9
   ATP + D-Glutamate + UDP-N-acetylmuramoyl-L-alanine => ADP + H+ + phosphate + UDP-N-acetylmuramoyl-L-alanyl-D-glutamate  (cytosol)
   Genes: EC2726800_RS01255

26. UDP-N-acetylmuramoyl-L-alanyl-D-glutamate:L-lysine ligase (AMAGLL)
   ATP + L-lysine + UDP-N-acetylmuramoyl-L-alanyl-D-glutamate <=> ADP + H+ + phosphate + UDP-N-acetylmuramoyl-L-alanyl-alpha-D-glutamyl-L-lysine  (cytosol)
   Genes: WP_000192748.1 or EC2726800_RS18420

27. UDP-N-acetylmuramoyl-L-alanyl-D-glutamyl-meso-2,6-diaminopimelate synthetase (UAAGDS), EC 6.3.2.13
   meso-2,6-Diaminoheptanedioate + ATP + UDP-N-acetylmuramoyl-L-alanyl-D-glutamate => ADP + H+ + phosphate + UDP-N-acetylmuramoyl-L-alanyl-D-gamma-glutamyl-meso-2,6-diaminopimelate  (cytosol)
   Genes: EC2726800_RS01240

28. UDP-N-acetylmuramoyl-L-alanyl-D-glutamyl-meso-2,6-diaminopimeloyl-D-alanyl-D-alanine synthetase (UGMDDS), EC 6.3.2.15
   D-Alanyl-D-alanine + ATP + UDP-N-acetylmuramoyl-L-alanyl-D-gamma-glutamyl-meso-2,6-diaminopimelate => ADP + H+ + phosphate + UDP-N-acetylmuramoyl-L-alanyl-D-glutamyl-meso-2,6-diaminopimeloyl-D-alanyl-D-alanine  (cytosol)

29. phospho-N-acetylmuramoyl-pentapeptide-transferase (meso-2,6-diaminopimelate) (PAPPT3), EC 2.7.8.13
   Undecaprenyl phosphate + UDP-N-acetylmuramoyl-L-alanyl-D-glutamyl-meso-2,6-diaminopimeloyl-D-alanyl-D-alanine => Undecaprenyl-diphospho-N-acetylmuramoyl-L-alanyl-D-glutamyl-meso-2,6-diaminopimeloyl-D-alanyl-D-alanine + UMP  (cytosol)
   Genes: WP_000964126.1 or EC2726800_RS01250

30. UDP-N-acetylglucosamine-N-acetylmuramyl-(pentapeptide)pyrophosphoryl-undecaprenol N-acetylglucosamine transferase (UAGPT3), EC 2.4.1.227
   UDP-N-acetyl-alpha-D-glucosamine(2-) + Undecaprenyl-diphospho-N-acetylmuramoyl-L-alanyl-D-glutamyl-meso-2,6-diaminopimeloyl-D-alanyl-D-alanine => H+ + Undecaprenyl-diphospho-N-acetylmuramoyl-(N-acetylglucosamine)-L-ala-D-glu-meso-2,6-diaminopimeloyl-D-ala-D-ala + UDP  (cytosol)
   Genes: WP_000016559.1 or EC2726800_RS01265

31. glutamine synthetase (uaagmda) (GLNSP3), EC 6.3.1.2
   ATP + Ammonium + Undecaprenyl-diphospho-N-acetylmuramoyl-(N-acetylglucosamine)-L-ala-D-glu-meso-2,6-diaminopimeloyl-D-ala-D-ala => ADP + H+ + phosphate + Undecaprenyl-diphospho-N-acetylmuramoyl-(N-acetylglucosamine)-L-alanyl-D-glutaminyl-meso-2,6-diaminopimeloyl-D-alanyl-D-alanine  (cytosol)
   Genes: EC2726800_RS23635

32. Peptidoglycan subunit synthesis (PEPGLY)
   Peptidoglycan polymer (n-1 subunits) + H+ + Undecaprenyl-diphospho-N-acetylmuramoyl-(N-acetylglucosamine)-L-ala-D-glu-meso-2,6-diaminopimeloyl-D-ala-D-ala => Peptidoglycan polymer (n subunits) + CO2 + Undecaprenyl diphosphate  (cytosol)
   Genes: EC2726800_RS20920 or EC2726800_RS01565

33. undecaprenyl-diphosphatase (UDCPDP), EC 3.6.1.27
   H2O + Undecaprenyl diphosphate => H+ + phosphate + Undecaprenyl phosphate  (cytosol)
   Genes: WP_001437816.1 or EC2726800_RS19275 or WP_000892317.1

34. UDP-N-acetylglucosamine:undecaprenylphosphate N-acetylglucosamine -1-phosphate transferase (ACGAMT), EC 2.7.8.33
   UDP-N-acetyl-alpha-D-glucosamine(2-) + Undecaprenyl phosphate => UMP + Undecaprenyl diphospho N-acetyl-glucosamine  (cytosol)
   Genes: EC2726800_RS23180

35. phospho-N-acetylmuramoyl-pentapeptide-transferase (gamma-glutamate) (PAPPT2), EC 2.7.8.13
   UDP-N-acetylmuramoyl-L-alanyl-gamma-D-glutamyl-L-lysyl-D-alanyl-D-alanine + Undecaprenyl phosphate => Undecaprenyl-diphospho-N-acetylmuramoyl-L-alanyl-gamma-D-glutamyl-L-lysyl-D-alanyl-D-alanine + UMP  (cytosol)
   Genes: WP_000964126.1 or EC2726800_RS01250

36. UDP-N-acetylglucosamine-N-acetylmuramyl-(pentapeptide)pyrophosphoryl-undecaprenol N-acetylglucosamine transferase (UAGPT2), EC 2.4.1.227
   Undecaprenyl-diphospho-N-acetylmuramoyl-L-alanyl-gamma-D-glutamyl-L-lysyl-D-alanyl-D-alanine + UDP-N-acetyl-alpha-D-glucosamine(2-) => H+ + Undecaprenyl-diphospho-N-acetylmuramoyl-(N-acetylglucosamine)-L-alanyl-gamma-D-glutamyl-L-lysyl-D-alanyl-D-alanine + UDP  (cytosol)
   Genes: EC2726800_RS01265 or WP_000016559.1

37. glutamine synthetase (uaaGgla) (GLNSP2), EC 6.3.1.2
   ATP + Ammonium + Undecaprenyl-diphospho-N-acetylmuramoyl-(N-acetylglucosamine)-L-alanyl-gamma-D-glutamyl-L-lysyl-D-alanyl-D-alanine => ADP + H+ + phosphate + Undecaprenyl-diphospho-N-acetylmuramoyl-(N-acetylglucosamine)-L-alanyl-D-isoglutaminyl-L-lysyl-D-alanyl-D-alanine  (cytosol)
   Genes: EC2726800_RS23635

38. Undecaprenyl diphosphate synthase (UDCPDPS), EC 2.5.1.31
   Farnesyl diphosphate + 8 Isopentenyl diphosphate => 8 Diphosphate + Undecaprenyl diphosphate  (cytosol)
   Genes: EC2726800_RS01680

39. URFGTT, EC 2.1.1.-
   2-Octaprenyl-6-methoxy-1,4-benzoquinone + S-Adenosyl-L-methionine => 2-Octaprenyl-3-methyl-6-methoxy-1,4-benzoquinone + S-Adenosyl-L-homocysteine + H+  (cytosol)
   Genes: 1116122.3.4704_13.peg